Phospholipid Biosynthesis in Saccharomyces cerevisiae S288C
Subsystem of S. cerevisiae genome-scale model (biosustain/cameo), a genome-scale metabolic model of Saccharomyces cerevisiae S288C. It holds 4 reactions and 2 genes.

- 1D-myo-Inositol 1,4,5-trisphosphate_C6H15O15P3 + ATP_C10H16N5O13P3 ⇌ 1D-myo-Inositol 1,4,5,6-tetrakisphosphate_C6H16O18P4 + ADP_C10H15N5O10P2 in the cytoplasm. inositol-1,4,5-triphosphate 6-kinase, nucleus, encoded by ARG82 [YDR173C]. Closed in the default model.
- 1D-myo-Inositol 1,4,5,6-tetrakisphosphate_C6H16O18P4 + ATP_C10H16N5O13P3 ⇌ 1D-myo-Inositol 1,3,4,5,6-pentakisphosphate_C6H17O21P5 + ADP_C10H15N5O10P2 in the cytoplasm. inositol-1,4,5,6- tetrakisphosphate 3-kinase, nucleus, encoded by ARG82 [YDR173C]. Closed in the default model.
- 1D-myo-Inositol 1,3,4,5-tetrakisphosphate_C6H16O18P4 + ATP_C10H16N5O13P3 ⇌ 1D-myo-Inositol 1,3,4,5,6-pentakisphosphate_C6H17O21P5 + ADP_C10H15N5O10P2 in the cytoplasm. inositol-1,3,4,5-triphosphate 6-kinase, nucleus, encoded by KCS1 [YDR017C] or ARG82 [YDR173C]. Closed in the default model.
- 1D-myo-Inositol 1,4,5-trisphosphate_C6H15O15P3 + ATP[Nucleus]_C10H16N5O13P3 ⇌ 1D-myo-Inositol 1,3,4,5-tetrakisphosphate_C6H16O18P4 + ADP_C10H15N5O10P2 in the cytoplasm. inositol-1,4,5-trisphosphate 3-kinase, nucleus, encoded by ARG82 [YDR173C]. Closed in the default model.

Genes: KCS1, ARG82